Megasphaera_sp__UPII_135-E_SEED_model (LuisSoares/MMinte): Glyoxylate and dicarboxylate metabolism
Organism: Megasphaera sp. UPII 135-E
5 reactions and 11 genes.
The model file names no subsystems; reactions are grouped by the subsystem or pathway that their identifiers have in BiGG, VMH, KEGG or MetaCyc, so a group may be only a fragment of its pathway.

- (R)-3-Hydroxybutanoyl-CoA <-> H2O + Crotonyl-CoA in the cytosol_0. (3R)-3-Hydroxybutanoyl-CoA hydro-lyase (EC 4.2.1.55), encoded by RefSeq.1000569.4.NZ_AFUG01000040.CDS.41958.42743.rev or fig|1000569.4.peg.1226.
- ATP + CoA + Oxalate <-> PPi + AMP + Oxalyl-CoA in the cytosol_0. Oxalate:CoA ligase (AMP-forming) (EC 6.2.1.8), encoded by fig|1000569.4.peg.746.
- NAD + Glycine + Tetrahydrofolate <-> NADH + CO2 + NH3 + 5-10-Methylenetetrahydrofolate in the cytosol_0. glycine synthase (EC 1.4.4.2, 1.8.1.4, 2.1.2.10), encoded by fig|1000569.4.peg.1185 or RefSeq.1000569.4.NZ_AFUG01000038.CDS.39911.40522.fwd.
- H2O + 2-Phosphoglycolate -> Phosphate + Glycolate in the cytosol_0. 2-Phosphoglycolate phosphohydrolase (EC 3.1.3.18), encoded by fig|1000569.4.peg.356 or fig|1000569.4.peg.715.
- O2 + Glycolate -> H2O2 + Glyoxalate in the cytosol_0. Glycolate oxygen 2 oxidoreductase (EC 1.1.3.15), encoded by unknown gene and (fig|1000569.4.peg.1427 or fig|1000569.4.peg.792 or fig|1000569.4.peg.1021 or fig|1000569.4.peg.1057).

Genes: RefSeq.1000569.4.NZ_AFUG01000040.CDS.41958.42743.rev, fig|1000569.4.peg.1226, fig|1000569.4.peg.746, fig|1000569.4.peg.1185, RefSeq.1000569.4.NZ_AFUG01000038.CDS.39911.40522.fwd, fig|1000569.4.peg.1427, fig|1000569.4.peg.792, fig|1000569.4.peg.1021, fig|1000569.4.peg.1057, fig|1000569.4.peg.356, fig|1000569.4.peg.715